Pathway: O-Antigen nucleotide sugar biosynthesis - Maribacter sp. 1_2014MBL_MicDiv
KEGG pathway marm00541
Organism: Maribacter sp. 1_2014MBL_MicDiv (Prokaryotes > Bacteria > Bacteroidota > Maribacter)
The steps and any description are KEGG's general ones. This genome's genes are matched to them by orthology.
Class: Metabolism > Glycan biosynthesis and metabolism

[CMP-KDO biosynthesis, ribulose-5P => CMP-KDO (module M00063, complete in this genome)]
1) D-Ribulose 5-phosphate <=> D-Arabinose 5-phosphate. D-Arabinose 5-phosphate <=> D-Ribulose 5-phosphate (R01530, EC 5.3.1.13). Catalysed by arabinose-5-phosphate isomerase: YQ22_13830.
2) D-Arabinose 5-phosphate => 3-Deoxy-D-manno-octulosonate 8-phosphate. 3-Deoxy-D-manno-octulosonate 8-phosphate + Orthophosphate <=> Phosphoenolpyruvate + D-Arabinose 5-phosphate + H2O (R03254, EC 2.5.1.55). Catalysed by 2-dehydro-3-deoxyphosphooctonate aldolase (KDO 8-P synthase): YQ22_12425.
3) 3-Deoxy-D-manno-octulosonate 8-phosphate => 3-Deoxy-D-manno-octulosonate. 3-Deoxy-D-manno-octulosonate 8-phosphate + H2O <=> 3-Deoxy-D-manno-octulosonate + Orthophosphate (R03350, EC 3.1.3.45). Catalysed by 3-deoxy-D-manno-octulosonate 8-phosphate phosphatase (KDO 8-P phosphatase): YQ22_16535.
4) 3-Deoxy-D-manno-octulosonate => CMP-3-deoxy-D-manno-octulosonate. CTP + 3-Deoxy-D-manno-octulosonate <=> Diphosphate + CMP-3-deoxy-D-manno-octulosonate (R03351, EC 2.7.7.38). Catalysed by 3-deoxy-manno-octulosonate cytidylyltransferase (CMP-KDO synthetase): YQ22_02495, YQ22_08340.

[dTDP-L-Rha biosynthesis, Glc-1P => dTDP-L-Rha (module M00793, complete in this genome)]
1) D-Glucose 1-phosphate => dTDP-glucose. dTTP + D-Glucose 1-phosphate <=> Diphosphate + dTDP-glucose (R02328, EC 2.7.7.24). Catalysed by glucose-1-phosphate thymidylyltransferase: YQ22_08320.
2) dTDP-glucose => dTDP-4-oxo-6-deoxy-D-glucose. dTDP-glucose <=> dTDP-4-oxo-6-deoxy-D-glucose + H2O (R06513, EC 4.2.1.46). Catalysed by dTDP-glucose 4,6-dehydratase: YQ22_08315, YQ22_14990.
3) dTDP-4-oxo-6-deoxy-D-glucose <=> dTDP-4-dehydro-beta-L-rhamnose (R06514, EC 5.1.3.13). Catalysed by dTDP-4-dehydrorhamnose 3,5-epimerase: YQ22_08325.
4) dTDP-4-dehydro-beta-L-rhamnose => dTDP-L-rhamnose. dTDP-L-rhamnose + NADP+ <=> dTDP-4-dehydro-beta-L-rhamnose + NADPH + H+ (R02777, EC 1.1.1.133). Catalysed by dTDP-4-dehydrorhamnose reductase: YQ22_08330.

[GDP-L-Fuc biosynthesis, GDP-Man => GDP-L-Fuc (module M01016, complete in this genome)]
1) GDP-mannose => GDP-4-dehydro-6-deoxy-D-mannose. GDP-mannose <=> GDP-4-dehydro-6-deoxy-D-mannose + H2O (R00888, EC 4.2.1.47). Catalysed by GDPmannose 4,6-dehydratase: YQ22_10245.
2) GDP-4-dehydro-6-deoxy-D-mannose => GDP-L-fucose. GDP-L-fucose + NADP+ <=> GDP-4-dehydro-6-deoxy-D-mannose + NADPH + H+ (R05692, EC 1.1.1.271). Catalysed by GDP-L-fucose synthase: YQ22_10240.

[UDP-GalNAcA biosynthesis, UDP-GlcNAc => UDP-GalNAcA (module M01036, partly present)]
1) UDP-N-acetyl-alpha-D-glucosamine => UDP-N-acetyl-2-amino-2-deoxy-D-glucuronate. UDP-N-acetyl-alpha-D-glucosamine + 2 NAD+ + H2O <=> UDP-N-acetyl-2-amino-2-deoxy-D-glucuronate + 2 NADH + 2 H+ (R00421, EC 1.1.1.136). Catalysed by UDP-N-acetyl-D-glucosamine/UDP-N-acetyl-D-galactosamine dehydrogenase: YQ22_14975.
2) UDP-N-acetyl-2-amino-2-deoxy-D-glucuronate <=> UDP-N-acetyl-D-galactosaminuronic acid. Reaction R08706. No gene is listed for this step.
3) From the substrate of step 1: UDP-N-acetyl-alpha-D-glucosamine => UDP-N-acetyl-D-galactosamine. Reaction R00418. No gene is listed for this step.
4) UDP-N-acetyl-D-galactosamine => UDP-N-acetyl-D-galactosaminuronic acid. UDP-N-acetyl-D-galactosamine + 2 NAD+ + H2O <=> UDP-N-acetyl-D-galactosaminuronic acid + 2 NADH + 2 H+ (R06894, EC 1.1.1.-). Catalysed by UDP-N-acetyl-D-glucosamine/UDP-N-acetyl-D-galactosamine dehydrogenase: YQ22_14975.

[Further reactions]
- UDP-glucose => UDP-glucuronate. UDP-glucose + H2O + 2 NAD+ <=> UDP-glucuronate + 2 NADH + 2 H+ (R00286, EC 1.1.1.22). Catalysed by UDPglucose 6-dehydrogenase: YQ22_14985.
- UDP-2-acetamido-2-deoxy-alpha-D-ribo-hex-3-uluronate => UDP-2-acetamido-3-amino-2,3-dideoxy-alpha-D-glucuronate. UDP-2-acetamido-2-deoxy-alpha-D-ribo-hex-3-uluronate + L-Glutamate <=> UDP-2-acetamido-3-amino-2,3-dideoxy-alpha-D-glucuronate + 2-Oxoglutarate (R10141, EC 2.6.1.98). Catalysed by UDP-2-acetamido-2-deoxy-ribo-hexuluronate aminotransferase: YQ22_10825.
- D-Mannose 1-phosphate <=> GDP-mannose. GTP + D-Mannose 1-phosphate <=> Diphosphate + GDP-mannose (R00885, EC 2.7.7.13). Catalysed by mannose-1-phosphate guanylyltransferase: YQ22_04450.

[Modules complete in this genome]
- CMP-KDO biosynthesis, ribulose-5P => CMP-KDO (M00063)
- dTDP-L-Rha biosynthesis, Glc-1P => dTDP-L-Rha (M00793)
- GDP-L-Fuc biosynthesis, GDP-Man => GDP-L-Fuc (M01016)
